Exchange and demand reactions in Bifidobacterium pullorum subsp. gallinarum
Subsystem of 78344.0 (lanl/friendlyNets), a genome-scale metabolic model of Bifidobacterium pullorum subsp. gallinarum. It holds 59 reactions.

Boundary reactions, extracellular space, both ways: H+; Fumarate; Succinate; Pb; PPi; Cd2+; H2O; Cu2+; Cys-Gly; NH3; L-Arginine; Ornithine; Ni2+; K+; Glycerol; Phosphate; Zn2+; Gly-Cys; XAN; Allantoin; Riboflavin; Amylotriose; Cytosine; Thiamin; Fe2+; Maltose; L-Tryptophan; Formate; Na+; Mn2+; Co2+; Cl-; Hg2+; Mg; Maltohexaose; L-Tyrosine; BIOT; Uracil; L-Phenylalanine; CELB; Ciliatine; Ala-Ala; fe3; CO2.
Boundary reactions, cytosol, leaves the system: Biomass; glycogen(n-1); S-Adenosyl-4-methylthio-2-oxobutanoate.
Boundary reactions, extracellular space, enters the system: NADP; Folate; Nicotinamide ribonucleotide; GSH; Ca2+; CoA; Ala-His; 8-Amino-7-oxononanoate; Heme; S-Adenosyl-L-methionine; 1,2-Diacyl-sn-glycerol dioctadecanoyl.
Boundary reactions, extracellular space, leaves the system: 7-8-Diaminononanoate.